Pathway: Degradation of aromatic compounds - Streptococcus sp. KHUD_013
KEGG pathway stkk01220
Organism: Streptococcus sp. KHUD_013
The steps and any description are KEGG's general ones. This genome's genes are matched to them by orthology.
Only part of this genome's gene assignments is listed here.
Class: Pathway map

Reactions
- Acetaldehyde => Acetyl-CoA. Acetaldehyde + CoA + NAD+ <=> Acetyl-CoA + NADH + H+ (R00228, EC 1.2.1.10). Catalysed by acetaldehyde dehydrogenase / alcohol dehydrogenase: adhE (ACOXXR_09310).
- 1-Hydroxymethylnaphthalene => 1-Naphthaldehyde. 1-Hydroxymethylnaphthalene + NAD+ <=> 1-Naphthaldehyde + NADH + H+ (R06917, EC 1.1.1.1). Catalysed by acetaldehyde dehydrogenase / alcohol dehydrogenase: adhE.
- (2-Naphthyl)methanol => 2-Naphthaldehyde. (2-Naphthyl)methanol + NAD+ <=> 2-Naphthaldehyde + NADH + H+ (R06927, EC 1.1.1.1). Catalysed by acetaldehyde dehydrogenase / alcohol dehydrogenase: adhE.
